One subsystem of SRR9275422.asm1 (Gibbons-Lab/2021_microbiome_course_data), a genome-scale metabolic model of an organism or community that the file does not name: 68 reactions and 2 genes.
The model file names no subsystems; reactions are grouped by the subsystem or pathway that their identifiers have in BiGG, VMH, KEGG or MetaCyc, so a group may be only a fragment of its pathway.

1. 3R  3 Hydroxyacyl CoANADP oxidoreductase, EC 1.1.1.36
   3-Oxodecanoyl-CoA + H+ + NADPH ⇌ (R)-Hydroxydecanoyl-CoA + NADP+  (cytosol)
   Genes: k141_23_49

2. R hydroxy acyl CoA thioesterase  C100
   (R)-Hydroxydecanoyl-CoA + H2O → 3 hydroxydecanoic acid + CoA + H+  (cytosol)
   Genes: k141_16_282

3. R 3 Hydroxyacid Acyl CoA Synthetase  C100
   3 hydroxydecanoic acid + ATP + CoA → (R)-Hydroxydecanoyl-CoA + AMP + Diphosphate  (cytosol)

4. R  Hydroxyacyl CoANADP oxidoreductase
   3-Oxododecanoyl-CoA + H+ + NADPH ⇌ (R)-3-Hydroxydodecanoyl-CoA + NADP+  (cytosol)
   Genes: k141_23_49

5. R hydroxy acyl CoA thioesterase  C120
   (R)-3-Hydroxydodecanoyl-CoA + H2O → 3 Hydroxydodecanoic acid + CoA + H+  (cytosol)
   Genes: k141_16_282

6. R 3 Hydroxyacid Acyl CoA Synthetase  C120
   3 Hydroxydodecanoic acid + ATP + CoA → (R)-3-Hydroxydodecanoyl-CoA + AMP + Diphosphate  (cytosol)

7. R  Hydroxyacyl CoANADP oxidoreductase
   3 oxo 5Z dodedecenyl CoA + H+ + NADPH ⇌ (R)-Hydroxydodecanoyl-5-en-CoA + NADP+  (cytosol)
   Genes: k141_23_49

8. R hydroxy acyl CoA thioesterase  C121
   (R)-Hydroxydodecanoyl-5-en-CoA + H2O → 3 Hydroxydodecanoic 5 en acid + CoA + H+  (cytosol)
   Genes: k141_16_282

9. R 3 Hydroxyacid Acyl CoA Synthetase  C121
   3 Hydroxydodecanoic 5 en acid + ATP + CoA → (R)-Hydroxydodecanoyl-5-en-CoA + AMP + Diphosphate  (cytosol)

10. R  Hydroxyacyl CoANADP oxidoreductase
   3 oxo 6Z dodedecenyl CoA + H+ + NADPH ⇌ 3 hydroxy 6Z dodedecenyl CoA + NADP+  (cytosol)
   Genes: k141_23_49

11. R hydroxy acyl CoA thioesterase  C121d6
   3 hydroxy 6Z dodedecenyl CoA + H2O → 3 Hydroxydodecanoic 6 en acid + CoA + H+  (cytosol)
   Genes: k141_16_282

12. R 3 Hydroxyacid Acyl CoA Synthetase  C121d6
   3 Hydroxydodecanoic 6 en acid + ATP + CoA → 3 hydroxy 6Z dodedecenyl CoA + AMP + Diphosphate  (cytosol)

13. 3R  3 Hydroxyacyl CoANADP oxidoreductase, EC 1.1.1.36
   3-Oxotetradecanoyl-CoA + H+ + NADPH ⇌ (R)-3-hydroxytetradecanoyl-coa + NADP+  (cytosol)
   Genes: k141_23_49

14. R hydroxy acyl CoA thioesterase  C140
   (R)-3-hydroxytetradecanoyl-coa + H2O → 3 Hydroxytetradecanoic acid + CoA + H+  (cytosol)
   Genes: k141_16_282

15. R 3 Hydroxyacid Acyl CoA Synthetase  C140
   3 Hydroxytetradecanoic acid + ATP + CoA → (R)-3-hydroxytetradecanoyl-coa + AMP + Diphosphate  (cytosol)

16. R  Hydroxyacyl CoANADP oxidoreductase
   3 oxo 5Z tetradecenyl CoA + H+ + NADPH ⇌ 3 hydroxy 5Z tetradecenyl CoA + NADP+  (cytosol)
   Genes: k141_23_49

17. R hydroxy acyl CoA thioesterase  C141
   3 hydroxy 5Z tetradecenyl CoA + H2O → 3 hydroxy 5Z tetradecenic acid + CoA + H+  (cytosol)
   Genes: k141_16_282

18. R 3 Hydroxyacid Acyl CoA Synthetase  C141
   3 hydroxy 5Z tetradecenic acid + ATP + CoA → 3 hydroxy 5Z tetradecenyl CoA + AMP + Diphosphate  (cytosol)

19. R  Hydroxyacyl CoANADP oxidoreductase
   3 oxo 7Z tetradecenyl CoA + H+ + NADPH ⇌ (R)-3-hydroxy-cis-myristol-7-eoyl-CoA + NADP+  (cytosol)
   Genes: k141_23_49

20. 3 hydroxyacyl Coa dehydratase   3R  3 hydroxy  7Z  tetradecenyl CoA
   (R)-3-hydroxy-cis-myristol-7-eoyl-CoA ⇌ H2O + Trans cis tetradeca 2 7 dienoyl CoA  (cytosol)

21. R hydroxy acyl CoA thioesterase  C141
   (R)-3-hydroxy-cis-myristol-7-eoyl-CoA + H2O → 3 hydroxy cis myristol 7 en + CoA + H+  (cytosol)
   Genes: k141_16_282

22. R  Hydroxyacyl CoANADP oxidoreductase
   3 oxo 5Z 8Z tetradec dienyl CoA + H+ + NADPH ⇌ 3 hydroxy 5Z 8Z tetradecedienyl CoA + NADP+  (cytosol)
   Genes: k141_23_49

23. R hydroxy acyl CoA thioesterase  C142
   3 hydroxy 5Z 8Z tetradecedienyl CoA + H2O → 3 hydroxy 5Z 8Z tetradecedienic acid + CoA + H+  (cytosol)
   Genes: k141_16_282

24. R 3 Hydroxyacid Acyl CoA Synthetase  C142
   3 hydroxy 5Z 8Z tetradecedienic acid + ATP + CoA → 3 hydroxy 5Z 8Z tetradecedienyl CoA + AMP + Diphosphate  (cytosol)

25. 3R  3 Hydroxyacyl CoANADP oxidoreductase, EC 1.1.1.36
   3-Oxohexanoyl-CoA + H+ + NADPH ⇌ (R)-Hydroxyhexanoyl-CoA + NADP+  (cytosol)
   Genes: k141_23_49

26. R hydroxy acyl CoA thioesterase  C60
   (R)-Hydroxyhexanoyl-CoA + H2O → 3 hydroxyhexanoic acid + CoA + H+  (cytosol)
   Genes: k141_16_282

27. R 3 Hydroxyacid Acyl CoA Synthetase  C60
   3 hydroxyhexanoic acid + ATP + CoA → (R)-Hydroxyhexanoyl-CoA + AMP + Diphosphate  (cytosol)

28. 3R  3 Hydroxyacyl CoANADP oxidoreductase
   3 oxoheptanoyl CoA + H+ + NADPH ⇌ 3 Hydroxyheptanoyl CoA + NADP+  (cytosol)
   Genes: k141_23_49

29. R hydroxy acyl CoA thioesterase  C70
   3 Hydroxyheptanoyl CoA + H2O → 3 hydroxyheptanoic acid + CoA + H+  (cytosol)
   Genes: k141_16_282

30. R 3 Hydroxyacid Acyl CoA Synthetase  C70
   3 hydroxyheptanoic acid + ATP + CoA → 3 Hydroxyheptanoyl CoA + AMP + Diphosphate  (cytosol)

31. 3R  3 Hydroxyacyl CoANADP oxidoreductase, EC 1.1.1.36
   3-Oxooctanoyl-CoA + H+ + NADPH ⇌ (R)-Hydroxyoctanoyl-CoA + NADP+  (cytosol)
   Genes: k141_23_49

32. R hydroxy acyl CoA thioesterase  C80
   (R)-Hydroxyoctanoyl-CoA + H2O → 3 hydroxyoctanoic acid + CoA + H+  (cytosol)
   Genes: k141_16_282

33. 3R  3 Hydroxyacyl CoANADP oxidoreductase
   3 Oxononanoyl CoA + H+ + NADPH ⇌ 3 Hydroxynonanoyl CoA + NADP+  (cytosol)
   Genes: k141_23_49

34. R hydroxy acyl CoA thioesterase  C90
   3 Hydroxynonanoyl CoA + H2O → 3 hydroxynonanoic acid + CoA + H+  (cytosol)
   Genes: k141_16_282

35. R 3 Hydroxyacid Acyl CoA Synthetase  C90
   3 hydroxynonanoic acid + ATP + CoA → 3 Hydroxynonanoyl CoA + AMP + Diphosphate  (cytosol)

36. R  Hydroxyacyl CoANADP oxidoreductase
   3 Oxophenyldecanoyl CoA + H+ + NADPH ⇌ 3 Hydroxyphenyldecanoyl CoA + NADP+  (cytosol)
   Genes: k141_23_49

37. R hydroxy phenyl acyl CoA thioesterase  Phenyl C100
   3 Hydroxyphenyldecanoyl CoA + H2O → 3 Hydroxy 10 phenyldecanoic acid + CoA + H+  (cytosol)
   Genes: k141_16_282

38. R 3 Hydroxyacid Acyl CoA Synthetase  Phenyl C100
   3 Hydroxy 10 phenyldecanoic acid + ATP + CoA → 3 Hydroxyphenyldecanoyl CoA + AMP + Diphosphate  (cytosol)

39. R  Hydroxyacyl CoANADP oxidoreductase
   3 Oxophenylbutanoyl CoA + H+ + NADPH ⇌ 3 Hydroxyphenylbutanoyl CoA + NADP+  (cytosol)
   Genes: k141_23_49

40. R hydroxy phenyl acyl CoA thioesterase  Phenyl C40
   3 Hydroxyphenylbutanoyl CoA + H2O → 3 Hydroxyphenylbutanoic acid + CoA + H+  (cytosol)
   Genes: k141_16_282

41. R 3 Hydroxyacid Acyl CoA Synthetase  Phenyl C40
   3 Hydroxyphenylbutanoic acid + ATP + CoA → 3 Hydroxyphenylbutanoyl CoA + AMP + Diphosphate  (cytosol)

42. R  Hydroxyacyl CoANADP oxidoreductase
   3 Oxophenylpentanoyl CoA + H+ + NADPH ⇌ 3 Hydroxyphenylpentanoyl CoA + NADP+  (cytosol)
   Genes: k141_23_49

43. R hydroxy phenyl acyl CoA thioesterase  Phenyl C50
   3 Hydroxyphenylpentanoyl CoA + H2O → 3 Hydroxy 5 phenylpentanoic acic + CoA + H+  (cytosol)
   Genes: k141_16_282

44. R 3 Hydroxyacid Acyl CoA Synthetase  Phenyl C50
   3 Hydroxy 5 phenylpentanoic acic + ATP + CoA → 3 Hydroxyphenylpentanoyl CoA + AMP + Diphosphate  (cytosol)

45. R  Hydroxyacyl CoANADP oxidoreductase
   3 Oxophenylhexanoyl CoA + H+ + NADPH ⇌ 3 Hydroxyphenylhexanoyl CoA + NADP+  (cytosol)
   Genes: k141_23_49

46. R hydroxy phenyl acyl CoA thioesterase  Phenyl C60
   3 Hydroxyphenylhexanoyl CoA + H2O → 3 Hydroxy 6 phenylhexanoic acid + CoA + H+  (cytosol)
   Genes: k141_16_282

47. R 3 Hydroxyacid Acyl CoA Synthetase  Phenyl C60
   3 Hydroxy 6 phenylhexanoic acid + ATP + CoA → 3 Hydroxyphenylhexanoyl CoA + AMP + Diphosphate  (cytosol)

48. R  Hydroxyacyl CoANADP oxidoreductase
   3 Oxophenylheptanoyl CoA + H+ + NADPH ⇌ 3 Hydroxyphenylheptanoyl CoA + NADP+  (cytosol)
   Genes: k141_23_49

49. R hydroxy phenyl acyl CoA thioesterase  Phenyl C70
   3 Hydroxyphenylheptanoyl CoA + H2O → 3 Hydroxy 7 phenylheptanoic acid + CoA + H+  (cytosol)
   Genes: k141_16_282

50. R 3 Hydroxyacid Acyl CoA Synthetase  Phenyl C70
   3 Hydroxy 7 phenylheptanoic acid + ATP + CoA → 3 Hydroxyphenylheptanoyl CoA + AMP + Diphosphate  (cytosol)

51. R  Hydroxyacyl CoANADP oxidoreductase
   3 Oxophenyloctanoyl CoA + H+ + NADPH ⇌ 3 Hydroxyphenyloctanoyl CoA + NADP+  (cytosol)
   Genes: k141_23_49

52. R hydroxy phenyl acyl CoA thioesterase  Phenyl C80
   3 Hydroxyphenyloctanoyl CoA + H2O → 3 Hydroxy 8 phenyloctanoic acid + CoA + H+  (cytosol)
   Genes: k141_16_282

53. R 3 Hydroxyacid Acyl CoA Synthetase  Phenyl C80
   3 Hydroxy 8 phenyloctanoic acid + ATP + CoA → 3 Hydroxyphenyloctanoyl CoA + AMP + Diphosphate  (cytosol)

54. R  Hydroxyacyl CoANADP oxidoreductase
   3 Oxophenylnonanoyl CoA + H+ + NADPH ⇌ 3 Hydroxyphenylnonanoyl CoA + NADP+  (cytosol)
   Genes: k141_23_49

55. R hydroxy phenyl acyl CoA thioesterase  Phenyl C90
   3 Hydroxyphenylnonanoyl CoA + H2O → 3 Hydroxy 9 phenylnonanoic acid + CoA + H+  (cytosol)
   Genes: k141_16_282

56. R 3 Hydroxyacid Acyl CoA Synthetase  Phenyl C90
   3 Hydroxy 9 phenylnonanoic acid + ATP + CoA → 3 Hydroxyphenylnonanoyl CoA + AMP + Diphosphate  (cytosol)

57. R  Hydroxyacyl CoANADP oxidoreductase
   3 Oxo 6 acetylthiohexanoyl CoA + H+ + NADPH ⇌ 3 Hydroxy 6 acetylthiohexanoyl CoA + NADP+  (cytosol)
   Genes: k141_23_49

58. R hydroxy acetylthio acyl CoA thioesterase  Acetylthio C60
   3 Hydroxy 6 acetylthiohexanoyl CoA + H2O → 3 Hydroxy 6acetylthiohexanoic acid + CoA + H+  (cytosol)
   Genes: k141_16_282

59. R 3 Hydroxyacid Acyl CoA Synthetase  Acetylthio C60
   3 Hydroxy 6acetylthiohexanoic acid + ATP + CoA → 3 Hydroxy 6 acetylthiohexanoyl CoA + AMP + Diphosphate  (cytosol)

60. R 3 Hydroxyacid Acyl CoA Synthetase  C101
   3 Hydroxy 4Z decenic acid + ATP + CoA → 3 Hydroxy 4Z decenoyl CoA + AMP + Diphosphate  (cytosol)

61. 3 hydroxyacyl Coa dehydratase   R  3 hydroxy  4Z  decenyl CoA
   3 Hydroxy 4Z decenoyl CoA ⇌ 2 trans 4 cis decadienoyl CoA + H2O  (cytosol)

62. R hydroxy phenyl acyl CoA thioesterase  C101
   3 Hydroxy 4Z decenoyl CoA + H2O → 3 Hydroxy 4Z decenic acid + CoA + H+  (cytosol)
   Genes: k141_16_282

63. R 3 Hydroxyacid Acyl CoA Synthetase  C160
   3 Hydroxyhexadecanoic acid + ATP + CoA → 3 Hydroxyhexadecanoyl CoA + AMP + Diphosphate  (cytosol)

64. R hydroxy acyl CoA thioesterase  C160
   3 Hydroxyhexadecanoyl CoA + H2O → 3 Hydroxyhexadecanoic acid + CoA + H+  (cytosol)
   Genes: k141_16_282

65. R 3 Hydroxyacid Acyl CoA Synthetase  C50
   3 Hydroxypentanoic acid + ATP + CoA → 3 Hydroxpypentoyl CoA + AMP + Diphosphate  (cytosol)

66. R hydroxy acyl CoA thioesterase  C50
   3 Hydroxpypentoyl CoA + H2O → 3 Hydroxypentanoic acid + CoA + H+  (cytosol)
   Genes: k141_16_282

67. R 3 Hydroxyacid Acyl CoA Synthetase  Acetylthio C40
   3 Hydroxy 4 acetylthiobutanoic acid + ATP + CoA → 3 Hydroxy 4 acetylthiobutanyl CoA + AMP + Diphosphate  (cytosol)

68. R hydroxy acetylthio acyl CoA thioesterase  Acetylthio C40
   3 Hydroxy 4 acetylthiobutanyl CoA + H2O → 3 Hydroxy 4 acetylthiobutanoic acid + CoA + H+  (cytosol)
   Genes: k141_16_282

Genes: k141_16_282, k141_23_49

Subsystem: PHAs Metabolism